One subsystem of 2775506928_genes (wtscott31/megasphaera-mjr8396c-gem), a genome-scale metabolic model of Megasphaera sp. MJR8396C: 21 reactions and 5 genes.

reaction | equation | compartment | EC | gene rule | PMID
sucrose glucohydrolase | H2O + Sucrose -> D-Glucose + D-Fructose | cytosol | 3.2.1.20 | 2776381280 or 2776382560 | -
Amylomaltase (maltotriose) | Maltose + Amylotriose <-> D-Glucose + Maltotetraose | cytosol | 2.4.1.25 | 2776382560 | -
Amylomaltase (maltotetraose) | Maltose + Maltotetraose <-> D-Glucose + Maltopentaose | cytosol | 2.4.1.25 | 2776382560 | -
Amylomaltase (maltopentaose) | Maltose + Maltopentaose <-> D-Glucose + Maltohexaose | cytosol | 2.4.1.25 | 2776382560 | -
Amylomaltase (maltohexaose) | Maltose + Maltohexaose <-> D-Glucose + Maltoheptaose | cytosol | 2.4.1.25 | 2776382560 | -
D-Ribose 1,5-phosphomutase | Ribose 1-phosphate <-> ribose-5-phosphate | cytosol | 5.4.2.2 | 2776381848 or 2776382199 | -
alpha-D-Hexose 1-phosphate 1,6-phosphomutase | alpha-D-Hexose 1-phosphate <-> alpha-D-Hexose 6-phosphate | cytosol | 5.4.2.2 | 2776382199 | -
Maltodextrin glucosidase (maltotriose) | H2O + Amylotriose -> Maltose + D-Glucose | cytosol | 3.2.1.20 | 2776381280 or 2776382560 | -
maltose glucohydrolase | H2O + Maltose -> 2 D-Glucose | cytosol | 3.2.1.20 | 2776381280 or 2776382560 | -
1,4-alpha-D-Glucan:orthophosphate alpha-D-glucosyltransferase | Phosphate + Starch -> Glucose-1-phosphate + Amylose | cytosol | 2.4.1.1 | 2776382563 | -
alpha-D-Glucose 1-phosphate 1,6-phosphomutase | Glucose-1-phosphate <-> D-glucose-6-phosphate | cytosol | 5.4.2.2 | 2776382199 | -
glycogen phosphorylase | Phosphate + branching glycogen <-> Glucose-1-phosphate + glycogen(n-1)branch | cytosol | 2.4.1.1 | 2776382563 | -
alpha-D-glucose 1,6-phosphomutase | Glucose-1-phosphate <-> beta-D-Glucose 6-phosphate | cytosol | 5.4.2.2 | 2776382199 | -
Maltodextrin glucosidase (dextrin) | 5 H2O + Dextrin -> 6 D-Glucose | cytosol | 3.2.1.20 | 2776381280 or 2776382560 | -
maltose glucohydrolase | H2O + alpha-Maltose -> 2 ALPHA-D-GLUCOSE | cytosol | 3.2.1.20 | 2776381280 or 2776382560 | -
maltose glucohydrolase | H2O + beta-Maltose -> 2 ALPHA-D-GLUCOSE | cytosol | 3.2.1.20 | 2776381280 or 2776382560 | -
sucrose glucohydrolase | H2O + Sucrose -> D-Fructose + beta-D-Glucose | cytosol | 3.2.1.20 | 2776381280 or 2776382560 | -
sucrose glucohydrolase | H2O + Sucrose -> D-Fructose + ALPHA-D-GLUCOSE | cytosol | 3.2.1.20 | 2776381280 or 2776382560 | -
D-Ribose 1,5-phosphomutase | Ribose 1-phosphate <-> alpha-D-Ribose 5-phosphate | cytosol | 5.4.2.2 | 2776381848 or 2776382199 | -
R06185 | Phosphate + Dextrin -> Glucose-1-phosphate + Amylose | cytosol | 2.4.1.1 | 2776382563 | -
maltodextrin glucosidase | 3 H2O + Maltodextrin -> 4 D-Glucose | cytosol | 3.2.1.20 | 2776381280 or 2776382560 | -

Genes: 2776381280, 2776382560, 2776382199, 2776381848, 2776382563

Subsystem: glycogen degradation I